Exchange/demand reaction in Staphylococcus aureus M1463
Subsystem of AGORA2 Staphylococcus aureus M1463, a genome-scale metabolic model of Staphylococcus aureus M1463, version 2.01. It holds 177 reactions and 112 genes.

- ATP + Water => ADP + proton + hydrogenphosphate in the cytosol. Demand for ATP, Cytosolic, no gene assigned.
- => DNA replication in the cytosol. DNA replication, encoded by U9A_RS10075 and U9A_RS16545 and U9A_RS10185 and U9A_RS16550 and U9A_RS16530 and unknown gene and U9A_RS05190 and U9A_RS09500 and U9A_RS10515 and U9A_RS10635 and U9A_RS12550 and (U9A_RS07185 or U9A_RS13515 or U9A_RS04765) and unknown gene and U9A_RS05235 and U9A_RS08900 and U9A_RS10190 and U9A_RS11105 and U9A_RS16525 and U9A_RS08985 and U9A_RS12555 and U9A_RS11195 and U9A_RS09495 and U9A_RS08795.
- => Protein biosynthesis in the cytosol. Protein biosynthesis, encoded by U9A_RS16595 and U9A_RS10935 and U9A_RS14210 and U9A_RS09985 and (U9A_RS17780 or U9A_RS10460 or U9A_RS09405) and U9A_RS14200 and U9A_RS08920 and U9A_RS14170 and U9A_RS08935 and U9A_RS16565 and U9A_RS04760 and unknown gene and U9A_RS08415 and U9A_RS11010 and U9A_RS05745 and U9A_RS11080 and U9A_RS11100 and U9A_RS12530 and U9A_RS05655 and U9A_RS08365 and U9A_RS11085 and U9A_RS11460 and U9A_RS09100 and U9A_RS16520 and unknown gene and U9A_RS10855 and U9A_RS11275 and U9A_RS05360 and U9A_RS08420 and U9A_RS08700 and U9A_RS09015 and U9A_RS12535 and U9A_RS14255 and U9A_RS14220 and U9A_RS07730 and U9A_RS14095 and U9A_RS14130 and U9A_RS10925 and unknown gene and U9A_RS14120 and (U9A_RS14190 or U9A_RS09410) and U9A_RS14250 and U9A_RS04770 and U9A_RS14225 and U9A_RS11325 and U9A_RS14240 and (U9A_RS05400 or U9A_RS0102870) and U9A_RS14135 and U9A_RS05715 and U9A_RS05705 and U9A_RS14180 and U9A_RS12525 and U9A_RS10580 and U9A_RS05265 and U9A_RS14140 and U9A_RS14090 and U9A_RS10630 and U9A_RS05710 and U9A_RS14160 and U9A_RS14175 and U9A_RS14195 and U9A_RS13630 and U9A_RS10795 and U9A_RS08810 and U9A_RS14235 and U9A_RS14205 and U9A_RS05665 and U9A_RS14260 and U9A_RS14230 and U9A_RS06045 and U9A_RS08850 and U9A_RS14245 and U9A_RS10850 and U9A_RS05740 and U9A_RS14165 and U9A_RS14185 and U9A_RS14215.
- => RNA transcription in the cytosol. RNA transcription, encoded by U9A_RS16620 and U9A_RS05730 and U9A_RS09065 and unknown gene and U9A_RS08895 and U9A_RS05725 and U9A_RS10510 and U9A_RS08930 and U9A_RS16625 and U9A_RS14125 and unknown gene and U9A_RS16515 and U9A_RS10000.
Boundary reactions, cytosol, leaves the system: 4-Hydroxy-benzyl alcohol; 5-deoxyribose; 5-Methylthio-D-ribose; S-Adenosyl-4-methylthio-2-oxobutanoate; Hydroquinone; Sodium; Biotin; 5-Deoxyadenosine; teichuronic acid (GlcA + GalNac, 45 repeating unit).
Boundary reactions, cytosol, both ways: 4,5-dihydroxy-2,3-pentanedione; Produced biomass; Peptidoglycan polymer (n-1 subunits); Sulfur.
Boundary reactions, extracellular space, both ways: 2-Oxobutanoate; 5-Aminosalicylic Acid (Mesalamine); Acetate; N-Acetyl-5-Aminosalicylic Acid; Acetaldehyde; N-acetyl-D-glucosamine; N-Acetylisoniazid; N-acetylneuraminate; (R)-Acetoin; Adenine; Adenosine; Adenosylcobalamin; 2-Oxoglutarate; D-alanine; L-alanine; L-alanyl-L-aspartate; L-alanyl-L-glutamine; L-alanyl-L-glutamate; L-alanylglycine; L-alanyl-L-histidine; L-alanyl-L-leucine; L-alanyl-L-threonine; L-arabinose; Arbutin; L-arginine; Arsenobetaine; arsenite; arsenate; L-aspartate; Biotin; benzoate; Benzamide; calcium(2+); Cob(I)alamin; Cadmium; L-cysteinylglycine; Choline; Choline sulfate; Citrate; Chloride; Carbon dioxide; Co2+; L-Carnitine; crotonobetaine; Cu2+; L-cysteine; Cytidine; 2-deoxyadenosine; Deoxycytidine; Gemcitabine; 2,2-Difluorodeoxyuridine; Deoxyguanosine; Diacetyl; Deoxyinosine; 2-deoxy-D-ribose; Deoxyuridine; Ethanol; formaldehyde; Fe2+; Fe3+; Ferrichrome; Folate; Formate; D-Fructose; L-Fucose 1-phosphate; D-Glucose 6-phosphate; D-Galactose; galactitol; D-Glucosamine; gamma-butyrobetaine; D-glucose; D-gluconate; L-glutamine; L-glutamate; Glycine; Glycyl-L-asparagine; Glycyl-L-aspartate; glycine betaine; Glycerol; Glycerol 3-phosphate; Gly-Cys; Glycyl-L-glutamine; Glycyl-L-glutamate; Glycylleucine; Glycyl-L-methionine; Glycylphenylalanine; Glycylproline; Glycyl-L-tyrosine; proton; Water; Hydrogen sulfide; Hg2+; L-histidine; L-isoleucine; Inosine; Isoniazid; potassium; D-lactate; L-lactate; Lactose; L-leucine; L-lysine; L-malate; Maltose; Maltohexaose; maltotriose; D-Mannose; D-Mannose 6-phosphate; methanol; D-Methionine; L-methionine; L-methionyl-L-alanine; L-methionine-R-sulfoxide; L-Methionine Sulfoxide; magnesium; Mn2+; D-Mannitol; Menaquinone 7; Menaquinone 8; Sodium; Nicotinate; Nicotinamide; Ammonium; nickel; Nitrite; Nitrate; O2; Ornithine; Lead; Protoheme; hydrogenphosphate; Pimelate; (R)-Pantothenate; Diphosphate; L-proline; Putrescine; R406; R788 (Fostamatinib); D-ribose; Riboflavin; Salicin; D-glucitol; D-serine; L-serine; Siroheme; sulfate; Spermidine; Succinate; Sucrose; Thiamin.
Boundary reactions, extracellular space, both ways: Thymidine; trimethylamine; Trimethylamine N-oxide; Trehalose; uracil; Urea; Uridine; L-valine; Xanthine; Zinc.

Genes: U9A_RS10075, U9A_RS16545, U9A_RS10185, U9A_RS16550, U9A_RS16530, U9A_RS05190, U9A_RS09500, U9A_RS10515, U9A_RS10635, U9A_RS12550, U9A_RS07185, U9A_RS13515, U9A_RS04765, U9A_RS05235, U9A_RS08900, U9A_RS10190, U9A_RS11105, U9A_RS16525, U9A_RS08985, U9A_RS12555, U9A_RS11195, U9A_RS09495, U9A_RS08795, U9A_RS16595, U9A_RS10935, U9A_RS14210, U9A_RS09985, U9A_RS17780, U9A_RS10460, U9A_RS09405, U9A_RS14200, U9A_RS08920, U9A_RS14170, U9A_RS08935, U9A_RS16565, U9A_RS04760, U9A_RS08415, U9A_RS11010, U9A_RS05745, U9A_RS11080, U9A_RS11100, U9A_RS12530, U9A_RS05655, U9A_RS08365, U9A_RS11085, U9A_RS11460, U9A_RS09100, U9A_RS16520, U9A_RS10855, U9A_RS11275, U9A_RS05360, U9A_RS08420, U9A_RS08700, U9A_RS09015, U9A_RS12535, U9A_RS14255, U9A_RS14220, U9A_RS07730, U9A_RS14095, U9A_RS14130, U9A_RS10925, U9A_RS14120, U9A_RS14190, U9A_RS09410, U9A_RS14250, U9A_RS04770, U9A_RS14225, U9A_RS11325, U9A_RS14240, U9A_RS05400, U9A_RS0102870, U9A_RS14135, U9A_RS05715, U9A_RS05705, U9A_RS14180, U9A_RS12525, U9A_RS10580, U9A_RS05265, U9A_RS14140, U9A_RS14090, U9A_RS10630, U9A_RS05710, U9A_RS14160, U9A_RS14175, U9A_RS14195, U9A_RS13630, U9A_RS10795, U9A_RS08810, U9A_RS14235, U9A_RS14205, U9A_RS05665, U9A_RS14260, U9A_RS14230, U9A_RS06045, U9A_RS08850, U9A_RS14245, U9A_RS10850, U9A_RS05740, U9A_RS14165, U9A_RS14185, U9A_RS14215, U9A_RS16620, U9A_RS05730, U9A_RS09065, U9A_RS08895, U9A_RS05725, U9A_RS10510, U9A_RS08930, U9A_RS16625, U9A_RS14125, U9A_RS16515, U9A_RS10000